One subsystem of Gut microbiome atlas model msp_0222, a genome-scale metabolic model of [Clostridium] sp. CAG:354 28 25 (metagenomic species pangenome msp_0222): 5 reactions.
The model file names no subsystems; reactions are grouped by the subsystem or pathway that their identifiers have in BiGG, VMH, KEGG or MetaCyc, so a group may be only a fragment of its pathway.

1. UDPglucose:NAD+ oxidoreductase, EC 1.1.1.22
   H2O + 2 NAD + UDP-glucose → 2 NADH + 3 H+ + UDPglucuronate  (cytosol)

2. ATP:D-xylulose 5-phosphotransferase, EC 2.7.1.17
   ATP + D-Lyxulose → ADP + D-Xylulose5-phosphate  (cytosol)

3. L-Arabitol:NAD+ 1-oxidoreductase, EC 1.1.1.21
   NADH + H+ + L-Arabinose → NAD + L-Lyxitol  (cytosol)

4. L-Arabitol:NADP+ 1-oxidoreductase, EC 1.1.1.21
   NADPH + H+ + L-Arabinose → NADP + L-Lyxitol  (cytosol)

5. beta-D-Glucuronoside glucuronosohydrolase, EC 3.2.1.31
   H2O + Glucuronide → Alcohol + Glucuronate  (cytosol)

Subsystem: Pentose and glucuronate interconversions